A KEGG organism pathway
Organism: Rhizobium sp. C104 (Prokaryotes > Bacteria > Alphaproteobacteria > Rhizobium)
Projected from a reference pathway through KEGG orthologs, so not all of it need apply to this organism.
Only part of this genome's gene assignments is listed here.

Genes
cysE (MF410_08965): serine O-acetyltransferase [K00640; EC 2.3.1.30]
cysE (MF410_22145): serine O-acetyltransferase [K00640; EC 2.3.1.30]

Name of this pathway: Exopolysaccharide biosynthesis - Rhizobium sp. C104
KEGG pathway rhic00543
Class: Metabolism > Glycan biosynthesis and metabolism
